One subsystem of Lactobacillus apodemi DSM 16634 = JCM 16172 (Tjmoutinho/Lactobacillus), a genome-scale metabolic model of Ligilactobacillus apodemi DSM 16634 = JCM 16172: 10 reactions and 7 genes.
The model file names no subsystems; reactions are grouped by the subsystem or pathway that their identifiers have in BiGG, VMH, KEGG or MetaCyc, so a group may be only a fragment of its pathway.

1. sn-Glycero-3-phosphocholine glycerophosphohydrolase, EC 3.1.4.2, 3.1.4.46
   H2O + Glycerophosphocholine → H+ + Glycerol-3-phosphate + Choline  (cytosol)
   Genes: 1423724_._4_._peg_._919

2. sn-Glycerol-3-phosphate:NADP+ 2-oxidoreductase, EC 1.1.1.94
   NADP + Glycerol-3-phosphate ⇌ NADPH + H+ + Glycerone-phosphate  (cytosol)
   Genes: 1423724_._4_._peg_._143 or 1423724_._4_._peg_._143

3. sn-Glycerol-3-phosphate:NAD+ 2-oxidoreductase, EC 1.1.1.8, 1.1.1.94
   NAD + Glycerol-3-phosphate ⇌ NADH + H+ + Glycerone-phosphate  (cytosol)
   Genes: 1423724_._4_._peg_._143 or 1423724_._4_._peg_._143

4. Acyl-CoA:glycerone-phosphate O-acyltransferase, EC 2.3.1.42
   Glycerone-phosphate + Acyl-CoA ⇌ CoA + Acylglycerone phosphate  (cytosol)
   Genes: 1423724_._4_._peg_._1676

5. sn-Glycerol-3-phosphate:(acceptor) 2-oxidoreductase, EC 1.1.5.3, 1.1.99.5
   FAD + H+ + Glycerol-3-phosphate ⇌ Glycerone-phosphate + FADH2  (cytosol)
   Genes: 1423724_._4_._peg_._584

6. sn-Glycero-3-phosphoethanolamine glycerophosphohydrolase, EC 3.1.4.2, 3.1.4.46
   H2O + Glycerophosphoethanolamine ⇌ H+ + Glycerol-3-phosphate + Aminoethanol  (cytosol)
   Genes: 1423724_._4_._peg_._919

7. CTP:sn-glycerol-3-phosphate cytidylyltransferase, EC 2.7.7.39
   CTP + Glycerol-3-phosphate → PPi + CDPglycerol  (cytosol)

8. ethanolamine ammonia-lyase (acetaldehyde-forming), EC 4.3.1.7
   Aminoethanol ⇌ NH3 + Acetaldehyde  (cytosol)
   Genes: 1423724_._4_._peg_._860

9. ATP:choline phosphotransferase, EC 2.7.1.32
   ATP + Choline ⇌ ADP + H+ + Phosphocholine  (cytosol)
   Genes: 1423724_._4_._peg_._1235

10. CTP:ethanolamine-phosphate cytidylyltransferase, EC 2.7.7.14
   CTP + Phosphoethanolamine ⇌ PPi + CDPethanolamine  (cytosol)
   Genes: 1423724_._4_._peg_._970

Subsystem: Glycerophospholipid metabolism